28118.6 (emmamglass/PATHGENN), a genome-scale metabolic model of Odoribacter splanchnicus: subsystems with one or two reactions
The model file names no subsystems; reactions are grouped by the subsystem or pathway that their identifiers have in BiGG, VMH, KEGG or MetaCyc, so a group may be only a fragment of its pathway.
The model names genes by KEGG entries, such as llk:LLKF_1453. These are probably homologs, not this organism's own genes.

Arachidonic acid metabolism
1. Glutathione: 15-HPETE oxidoreductase (rxn04841_c), EC 1.11.1.9
   2 GSH + 15(S)-HPETE → H2O + Oxidized glutathione + 15(S)-HETE  (cytosol)
   Genes: llk:LLKF_1453 or lgn:ABM34_06460 or nde:NIDE1235 or pbk:Back11_41740 or ceu:A7L45_04910 or hdt:HYPDE_28713
2. Glutathione: 5-HPETE oxidoreductase (rxn04840_c), EC 1.11.1.9
   5(S)-HPETE + 2 GSH → 5-HETE + H2O + Oxidized glutathione  (cytosol)
   Genes: llk:LLKF_1453 or lgn:ABM34_06460 or nde:NIDE1235 or pbk:Back11_41740 or ceu:A7L45_04910 or hdt:HYPDE_28713

Ascorbate and aldarate metabolism
1. L-ascorbate 6-phosphate lactonase (rxn07492_c), EC 3.1.1.-
   L-Ascorbate 6-phosphate + H2O ⇌ 3-keto-L-gulonate-6-phosphate  (cytosol)
   Genes: plen:EIM92_01785 or chit:FW415_18370

Phenylpropanoid biosynthesis
1. S-Adenosyl-L-Methionine:Caffeoyl-Coa 3-O-Methyltransferase (rxn33703_c), EC 2.1.1.104
   5-Hydroxyferuloyl-CoA + S-Adenosyl-L-methionine ⇌ Sinapoyl-CoA + S-Adenosyl-homocysteine + H+  (cytosol)
   Genes: osp:Odosp_3538
2. Beta-D-Glucosyl-2-Coumarinate Glucohydrolase (rxn33569_c), EC 3.2.1.21
   beta-D-Glucosyl-2-coumarinate + H2O ⇌ 2-Coumarinate + beta-D-Glucose  (cytosol)
   Genes: osp:Odosp_2834 or bfs:BF9343_2818 or pbt:ING2E5B_1927

Toluene degradation
1. Dienelactone Hydrolase (rxn16084_c), EC 3.1.1.45
   2-Chloro-5-methyl-cis-dienelactone + H2O ⇌ 2-Chloro-5-methylmaleylacetate + H+  (cytosol)
   Genes: thc:TCCBUS3UF1_17280 or lgl:AO203_08880 or mem:Memar_0914
2. Dienelactone Hydrolase (rxn16082_c), EC 3.1.1.45
   3-Chloro-2-methylmaleylacetate + H+ → 3-Chloro-2-methyldienelactone + H2O  (cytosol)
   Genes: thc:TCCBUS3UF1_17280 or lgl:AO203_08880 or mem:Memar_0914

Chloroalkane and chloroalkene degradation
1. cis-3-Chloro-2-propene-1-ol:NAD+ oxidoreductase (rxn14089_c), EC 1.1.1.1
   cis-3-Chloro-2-propene-1-ol + NAD ⇌ cis-3-Chloroallyl aldehyde + NADH + H+  (cytosol)
   Genes: bfr:BF1290
2. Reduced Ferredoxin:Acetylene Oxidoreductase (Atp-Hydrolysing) (rxn06926_c), EC 1.18.6.1
   Ethyne + H2O + ATP + H+ + Reducedferredoxin ⇌ Ethylene + ADP + Phosphate + Oxidizedferredoxin  (cytosol)
   Genes: mdv:C5Q96_04625 or geo:Geob_2455

Naphthalene degradation
1. Alcohol:Nad+ Oxidoreductase (rxn31891_c), EC 1.1.1.1
   (2-Naphthyl)methanol + NAD ⇌ 2-Naphthaldehyde + NADH + H+  (cytosol)
   Genes: bfr:BF1290
2. 1-Hydroxymethylnaphthalene:Nad+ Oxidoreductase (rxn04726_c), EC 1.1.1.1
   1-Naphthalenemethanol + NAD ⇌ 1-Naphthaldehyde + NADH + H+  (cytosol)
   Genes: bfr:BF1290

Retinol metabolism
1. Retinol Dehydrogenase (rxn32074_c), EC 1.1.1.1, 1.1.1.105
   Retinol + NAD ⇌ Retinal + NADH + H+  (cytosol)
   Genes: bfr:BF1290

acetyl-CoA fermentation to butanoate II
1. (S)-3-Hydroxybutanoyl-CoA:NADP+ oxidoreductase (rxn03861_c), EC 1.1.1.157, 1.1.1.36
   3-Hydroxybutanoyl-CoA + NADP ⇌ Acetoacetyl-CoA + NADPH + H+  (cytosol)
   Genes: hak:KO116_00151 or osp:Odosp_3183

Biosynthesis of ansamycins
1. 1-deoxy-1-imino-D-erythrose 4-phosphate synthase (rxn38499_c), EC 2.2.1.1
   Aminofructose 6-phosphate + ribose-5-phosphate ⇌ Iminoerythrose 4-phosphate + Sedoheptulose7-phosphate  (cytosol)
   Genes: osp:Odosp_0864 or apv:Apar_0129

Carbon fixation in photosynthetic organisms
1. Transketolase, Putative (rxn31366_c), EC 2.2.1.1
   D-fructose-6-phosphate + Glyceraldehyde3-phosphate ⇌ D-Erythrose4-phosphate + D-Xylulose5-phosphate  (cytosol)
   Genes: osp:Odosp_0864 or apv:Apar_0129
2. Sedoheptulose 1,7-Bisphosphate D-Glyceraldehyde-3-Phosphate-Lyase (rxn31868_c), EC 4.1.2.-, 4.1.2.13
   Glycerone-phosphate + D-Erythrose4-phosphate ⇌ Sedoheptulose 1,7-bisphosphate  (cytosol)
   Genes: osp:Odosp_0706 or osp:Odosp_2879 or msd:MYSTI_03261

Glycosphingolipid biosynthesis - ganglio series
1. N-Acetyl-D-galactosaminyl-(N-acetylneuraminyl)-D-galactosyl-D- glucosylceramide N-acetylhexosaminohydrolase (rxn15478_c), EC 3.2.1.52
   GM2 + H2O ⇌ N-Acetyl-beta-D-galactosamine + GM3  (cytosol)
   Genes: osp:Odosp_2447 or osp:Odosp_0251 or osp:Odosp_0352 or gdj:Gdia_1396 or osp:Odosp_2446

enterobacterial common antigen biosynthesis
1. Udp-N-Acetyl-D-Glucosamine:Undecaprenyl-Phosphate N-Acetyl-D-Glucosamine Phosphotransferase (rxn08040_c), EC 2.7.8.33
   Undecaprenylphosphate + UDP-N-acetylglucosamine ⇌ Undecaprenyl diphospho N-acetyl-glucosamine + UMP  (cytosol)
   Genes: osp:Odosp_0938 or dti:Desti_2538 or gur:Gura_3046

superpathway of (Kdo)2-lipid A biosynthesis
1. D-Arabinose-5-Phosphate Aldose-Ketose-Isomerase (rxn32044_c), EC 5.3.1.13
   D-Ribulose5-phosphate ⇌ D-Arabinose5-phosphate  (cytosol)
   Genes: osp:Odosp_1674

N-Glycan biosynthesis
1. GDPmannose:dolichyl-phosphate O-beta-D-mannosyltransferase (rxn05918_c), EC 2.4.1.83
   GDP-mannose + Dolichyl phosphate + H+ ⇌ Dolichyl phosphate D-mannose + GDP  (cytosol)
   Genes: osp:Odosp_2177 or mag:amb1082 or osp:Odosp_2481 or osp:Odosp_2699 or cni:Calni_1289 or sync:CB0101_04045

Polyketide sugar unit biosynthesis
1. dTDP-4-amino-4,6-dideoxy-D-glucose:2-oxoglutarate aminotransferase (rxn01999_c), EC 2.6.1.33
   dTDP-4-amino-4,6-dideoxy-D-glucose + 2-Oxoglutarate ⇌ L-Glutamate + dTDP-4-oxo-6-deoxy-D-glucose  (cytosol)
   Genes: esh:C1N69_14925 or ag:ABC02793 or saq:Sare_2034 or ahi:VU14_07300
2. Dtdp-3-Amino-3,4,6-Trideoxy-D-Glucose:2-Oxoglutarate Aminotransferase (rxn04288_c), EC 2.6.1.-
   dTDP-3-oxo-4,6-dideoxy-D-glucose + L-Glutamate ⇌ dTDP-3-amino-3,4,6-trideoxy-D-glucose + 2-Oxoglutarate  (cytosol)
   Genes: ag:AAC68680

Limonene and pinene degradation
1. Perillyl-alcohol:NAD+ oxidoreductase (rxn02772_c), EC 1.1.1.144
   Perillyl alcohol + NAD ⇌ Perillaldehyde + NADH + H+  (cytosol)
   Genes: ag:AAC25032
2. 4-isopropenyl-7-methyloxepan-2-one lactonohydrolase (rxn14136_c), EC 3.1.1.83
   (4S,7R)-4-Isopropenyl-7-methyl-2-oxo-oxepanone + H2O → (3S)-6-Hydroxy-3-isopropenyl-heptanoate + H+  (cytosol)
   Genes: ddq:DDI_1172

lactose degradation II
1. 3-Ketolactose Hydrolase (rxn38162_c), EC 3.2.1.23
   3-Ketolactose + H2O ⇌ beta-D-Glucose + 3-Keto-beta-D-galactose  (cytosol)
   Genes: osp:Odosp_2818 or tsc:TSC_c19250 or pmw:B2K_29645 or lrs:PX52LOC_03356 or osp:Odosp_3085

Sphingolipid metabolism
1. R06099 (rxn15402_c), EC 3.2.1.23
   LacCer + H2O ⇌ alpha-D-Galactose + Glucocerebroside  (cytosol)
   Genes: osp:Odosp_2818 or tsc:TSC_c19250 or pmw:B2K_29645 or lrs:PX52LOC_03356 or osp:Odosp_3085
2. Digalactosylceramide galactohydrolase (rxn33707_c), EC 3.2.1.22
   Digalactosylceramide + H2O ⇌ Cerebroside + beta D-Galactose  (cytosol)
   Genes: pep:AQ505_11245

molybdenum cofactor biosynthesis
1. Adenylyl-Molybdopterin:Molybdate Molybdate Transferase (Amp-Forming) (rxn16583_c), EC 2.10.1.1
   Molybdate + 5'-O-{[({[(5aR,8R,9aR)-2-amino-4-oxo-6-sulfanyl-7-sulfido-3,5,5a,8,9a,10-hexahydro-4H-pyrano[3,2-g]pteridin-8-yl]methoxy}phosphinato)oxy]phosphinato}adenosine + H+ ⇌ Mo-molybdopterin + H2O + AMP  (cytosol)
   Genes: iva:Isova_2221 or aai:AARI_04680

Biosynthesis of unsaturated fatty acids
1. rxn07573 (rxn07573_c), EC 1.1.1.-
   3-Oxostearoyl-CoA + NADPH + H+ ⇌ 3-Hydroxystearoyl-CoA + NADP  (cytosol)
   Genes: osp:Odosp_0973 or osp:Odosp_0672 or dwd:DSCW_59070 or pchi:PC41400_06635

pyruvate fermentation to acetate and lactate I
1. Pyruvate Dehydrogenase (rxn30418_c), EC 1.2.1.-, 1.2.1.M10, 1.2.4.1
   NAD + CoA + Pyruvate ⇌ NADH + CO2 + Acetyl-CoA  (cytosol)
   Genes: osp:Odosp_2171

superpathway of cytosolic glycolysis (plants), pyruvate dehydrogenase and TCA cycle
1. 2-Oxoglutarate dehydrogenase complex (rxn17745_c), EC 1.2.1.M9, 1.2.4.2, 1.8.1.4
   NAD + CoA + 2-Oxoglutarate ⇌ NADH + CO2 + Succinyl-CoA  (cytosol)
   Genes: osp:Odosp_2171

Caprolactam degradation
1. epsilon-Caprolactone lactonohydrolase (rxn02663_c), EC 3.1.1.-, 3.1.1.17
   2-Oxepanone + H2O → 6-Hydroxyhexanoate + H+  (cytosol)
   Genes: ddq:DDI_1172

Kdo transfer to lipid IVA III (Chlamydia)
1. Cmp-3-Deoxy-D-Manno-Oct-2-Ulosonate:(Kdo)2-Lipid Iva 3-Deoxy-D-Manno-Oct-2-Ulosonate Transferase [(2->8) Glycosidic Bond-Forming] (rxn16607_c), EC 2.4.99.14
   CMP-KDO + kdo2-lipid iva ⇌ Kdo3-lipid IVA + CMP + H+  (cytosol)
   Genes: hor:Hore_18890 or osp:Odosp_2208

Butirosin and neomycin biosynthesis
1. FMN reductase (rxn13939_c), EC 1.5.1.-, 1.5.1.29, 1.5.1.38
   NADPH + FMN + H+ ⇌ NADP + FMNH2  (cytosol)
   Genes: pmy:Pmen_4324 or mpq:ABA45_01370 or mpi:Mpet_2012 or fpa:FPR_06350
2. FMNH2:NAD+ oxidoreductase (rxn03974_c), EC 1.5.1.-, 1.5.1.29, 1.5.1.39
   NAD + FMNH2 ⇌ NADH + FMN + H+  (cytosol)
   Genes: psil:PMA3_18105 or mpi:Mpet_2012 or fpa:FPR_06350

Ether lipid metabolism
1. Plasmanylcholine 2-acylhydrolase (rxn07264_c), EC 3.1.1.4
   1-Radyl-2-acyl-sn-glycero-3-phosphocholine + H2O ⇌ 1-Alkyl-sn-glycero-3-phosphocholine + Carboxylic acid + H+  (cytosol)
   Genes: osp:Odosp_0397
2. Plasmenylethanolamine 2-acylhydrolase (rxn07256_c), EC 3.1.1.4
   Plasmenylethanolamine + H2O ⇌ 1-Alkenylglycerophosphoethanolamine + Carboxylic acid + H+  (cytosol)
   Genes: osp:Odosp_0397

Cyanoamino acid metabolism
1. (R)-Prunasin beta-D-glucohydrolase (rxn15343_c), EC 3.2.1.118
   H2O + (R)-Prunasin ⇌ Mandelonitrile + ALPHA-D-GLUCOSE  (cytosol)
   Genes: osp:Odosp_2834 or bfs:BF9343_2818 or pbt:ING2E5B_1927
2. amygdalin beta-glucosidase (rxn15387_c), EC 3.2.1.117
   (R)-Prunasin + ALPHA-D-GLUCOSE ⇌ (R)-Amygdalin + H2O  (cytosol)
   Genes: osp:Odosp_2834 or bfs:BF9343_2818 or pbt:ING2E5B_1927

superpathway of seleno-compound metabolism
1. O3-Acetyl-L-serine acetate-lyase (adding hydrogen sulfide) (rxn35480_c), EC 2.5.1.47
   O-Acetyl-L-serine + Selenide ⇌ Selenocysteine + Acetate  (cytosol)
   Genes: pfla:Pflav_073950

S-methyl-5'-thioadenosine degradation III
1. S-Methyl-5'-Thioadenosine Amidohydrolase (rxn16503_c), EC 3.5.4.31
   H2O + H+ + 5-Methylthioadenosine ⇌ 5'-Deoxy-5'-methylthioinosine + NH3  (cytosol)
   Genes: osp:Odosp_2564

Lipoic acid metabolism
1. octanoyl-[acp]:protein N6-octanoyltransferase (rxn07580_c), EC 2.3.1.181
   Apoprotein + Octanoyl-ACP ⇌ Protein N6-(octanoyl)lysine + H+ + ACP  (cytosol)
   Genes: pcre:NCTC12858_00622 or osp:Odosp_0857

nylon-6 oligomer degradation
1. N-(6-Aminohexanoyl)-6-aminohexanoate amidohydrolase (rxn00044_c), EC 3.5.1.46
   N-(6-Aminohexanoyl)-6-aminohexanoate + H2O ⇌ 2 Epsilcapramine  (cytosol)
   Genes: ag:BAA05087

dTDP-3-acetamido-alpha-D-fucose biosynthesis
1. acetyl-CoA:dTDP-3-amino-3,6-dideoxy-alpha-D-galactopyranose 3-N-acetyltransferase (rxn16713_c), EC 2.3.1.197
   dTDP-3-amino-3,6-dideoxy-alpha-D-galactopyranose + Acetyl-CoA → dTDP-3-N-acetyl-alpha-D-fucosamine + CoA + H+  (cytosol)
   Genes: ag:AAS55721

Clavulanic acid biosynthesis
1. clavulanate:NADP+ oxidoreductase (rxn14321_c)
   Clavulanate-9-aldehyde + NADPH + H+ ⇌ Clavulanate + NADP  (cytosol)
   Genes: svi:Svir_33490

cyanate degradation
1. Carbonic acid hydro-lyase (rxn37640_c), EC 4.2.1.1
   H+ + H2CO3 ⇌ H2O + CO2  (cytosol)
   Genes: alg:AQULUS_11450

thiazole biosynthesis III (eukaryotes)
1. Rxnqt-4301.C (rxn27030_c)
   2-carboxylate-4-methyl-5-beta-(ethyl adenosine 5-diphosphate) thiazole + H2O → CO2 + AMP + H+ + 4-Methyl-5--2-phosphoethyl-thiazole  (cytosol)

L-proline biosynthesis II (from arginine)
1. L-Citrulline N5-carbamoyldihydrolase (rxn00465_c), EC 3.5.1.20
   H2O + 2 H+ + Citrulline → CO2 + NH3 + Ornithine  (cytosol)

thiazole component of thiamine diphosphate biosynthesis IV
1. rxn45535_c, EC 2.4.2.59
   NAD + Glycine + H2S → 3 H2O + H+ + Nicotinamide + 2-carboxylate-4-methyl-5-beta-(ethyl adenosine 5-diphosphate) thiazole  (cytosol)

iron reduction and absorption
1. RXN-9458.ce (rxn25583_c)
   2 Fe2+ [extracellular] → 2 Fe2+ [cytosol]